Toluene degradation - Enterobacter hormaechei subsp. steigerwaltii
KEGG pathway ecly00623
Organism: Enterobacter hormaechei subsp. steigerwaltii (Prokaryotes > Bacteria > Enterobacteria > Enterobacter)
The steps and any description are KEGG's general ones. This genome's genes are matched to them by orthology.
Class: Metabolism > Xenobiotics biodegradation and metabolism

## Reactions
  3-Chloro-2-methyldienelactone => 3-Chloro-2-methylmaleylacetate. 3-Chloro-2-methyldienelactone + H2O <=> 3-Chloro-2-methylmaleylacetate (R09220, EC 3.1.1.45). Catalysed by carboxymethylenebutenolidase: LI62_01435.
  2-Chloro-5-methyl-cis-dienelactone => 2-Chloro-5-methylmaleylacetate. 2-Chloro-5-methyl-cis-dienelactone + H2O <=> 2-Chloro-5-methylmaleylacetate (R09222, EC 3.1.1.45). Catalysed by carboxymethylenebutenolidase: LI62_01435.
